One subsystem of KBase model GCF_000011645.1, a genome-scale metabolic model of Bacillus licheniformis DSM 13 = ATCC 14580: 4 reactions and 3 genes.
The model file names no subsystems; reactions are grouped by the subsystem or pathway that their identifiers have in BiGG, VMH, KEGG or MetaCyc, so a group may be only a fragment of its pathway.

reaction | equation | compartment | EC | gene rule | PMID
galactarate hydro-lyase (5-dehydro-4-deoxy-D-glucarate-forming) | D-Mucic acid -> H2O + 5-Dehydro-4-deoxy-D-glucarate | cytosol | 4.2.1.42 | TRNA_RS22940 | -
5-Dehydro-4-deoxy-D-glucarate hydro-lyase (decarboxylating) | H+ + 5-Dehydro-4-deoxy-D-glucarate -> H2O + CO2 + 2,5-Dioxopentanoate | cytosol | 4.2.1.41 | TRNA_RS22915 | -
D-glucarate hydro-lyase | D-Glucarate -> H2O + 2-Dehydro-3-deoxy-D-glucarate | cytosol | 4.2.1.40 | TRNA_RS22930 | -
D-Glucarate hydro-lyase | D-Glucarate -> H2O + 5-Dehydro-4-deoxy-D-glucarate | cytosol | 4.2.1.40 | TRNA_RS22930 | -

Genes: TRNA_RS22940, TRNA_RS22915, TRNA_RS22930

Subsystem: Ascorbate and aldarate metabolism